One subsystem of TBhypo3815_SEED_model (celawson87/reverseEcology), a genome-scale metabolic model of an organism or community that the file does not name: 3 reactions and 4 genes.
The model file names no subsystems; reactions are grouped by the subsystem or pathway that their identifiers have in BiGG, VMH, KEGG or MetaCyc, so a group may be only a fragment of its pathway.

1. N-Formyl-L-kynurenine amidohydrolase, EC 3.5.1.9
   H2O + N-Formylkynurenine <-> H+ + L-Kynurenine + Formate  (cytosol_0)
   Genes: TBhypo3815_CDS_444

2. L-Tryptophan decarboxy-lyase, EC 4.1.1.28
   L-Tryptophan + H+ -> Tryptamine + CO2  (cytosol_0)
   Genes: TBhypo3815_CDS_1792

3. L-Tryotophan indole-lyase (deaminating), EC 4.1.99.1
   L-Tryptophan + H2O -> indol + Pyruvate + NH3  (cytosol_0)
   Genes: TBhypo3815_CDS_1451 or TBhypo3815_CDS_452

Subsystem: Tryptophan metabolism